Exchange and demand reactions in an organism or community that the file does not name
Subsystem of Mycoplasma_L_sp__MAG_03__testmultiplegenomes_RAST_fbamodel_SEED_model (TheMEMOLab/SalmonMicrobialGenomeAtlas_SMGA), a genome-scale metabolic model of an organism or community that the file does not name. It holds 93 reactions.

Boundary reactions, extracellular_0, both ways: L-alanylglycine; ala-L-Thr-L; ala-L-glu-L; Cys-Gly; Gly-Met; Phosphate; ala-L-asp-L; Gly-Phe; Spermidine; Gly-Cys; Putrescine; Gly-Gln; Mg; H+; Gly-Tyr; fe3; Ala-Leu; gly-asp-L; gly-pro-L; Gly-Leu; K+; O2; gly-glu-L; Ala-Gln; Uracil; met-L-ala-L; gly-asn-L; Methanol; Ala-His; Ala-Ala; Enterobactin; Fe-enterochlin; CO2; Methane; Na+; H2; H2O; Heme; L-Threonine; PAN; L-Serine; L-Alanine; L-Methionine; L-Tryptophan; Glycine; L-Tyrosine; L-Isoleucine; L-Histidine; L-Lysine; Niacin; L-Glutamine; L-Aspartate; S-Adenosyl-L-methionine; L-Cysteine; L-Valine; L-Glutamate; L-Proline; BIOT; L-Arginine; Cbl; L-Leucine; Riboflavin; Thiamin; L-Phenylalanine; Folate; Pyridoxal; L-Asparagine; D-Glucose; Myristic acid; Thymidine; NADP; dATP; AMP; 4-Hydroxybenzoate; Zn2+; Citrate; 5-Aminolevulinate; dGTP; 1,2-Diacyl-sn-glycerol dioctadecanoyl; GTP; ddca; Co2+; Sulfate; Cl-; Ca2+; Chorismate; Mn2+; Cu2+; D-Arabinose; BET; meso-2,6-Diaminopimelate; CoA.

Boundary reactions, cytosol_0, both ways: Biomass.